One subsystem of AGORA2 Staphylococcus epidermidis ATCC 12228, a genome-scale metabolic model of Staphylococcus epidermidis ATCC 12228, version 2.01: 24 reactions and 12 genes.

- chorismate => 4-hydroxybenzoate + Pyruvate in the cytosol. Chorismate pyruvate lyase (EC 4.1.3.40), no gene assigned.
- 4-hydroxybenzoate + all-trans-Octaprenyl diphosphate => 3-Octaprenyl-4-hydroxybenzoate + Diphosphate in the cytosol. Hydroxybenzoate octaprenyltransferase (EC 2.5.1.39), no gene assigned.
- 3-Octaprenyl-4-hydroxybenzoate + H+ => 2-Octaprenylphenol + CO2 in the cytosol. Octaprenyl-hydroxybenzoate decarboxylase (EC 4.1.1.-), no gene assigned.
- 2-Octaprenylphenol + 2 ATP + 3 H2O + NAD+ => 2-Octaprenyl-6-hydroxyphenol + 2 ADP + 3 H+ + NADH + 2 phosphate in the cytosol. 2-Octaprenylphenol hydroxylase (anaerobic), no gene assigned.
- 2-Octaprenyl-6-hydroxyphenol + S-Adenosyl-L-methionine => 2-Octaprenyl-6-methoxyphenol + S-Adenosyl-L-homocysteine + H+ in the cytosol. 2-octaprenyl-6-hydroxyphenol methylase (EC 2.1.1.222, 2.1.1.64), no gene assigned.
- 2-Octaprenyl-6-methoxyphenol + 2 ATP + 3 H2O + NAD+ => 2-Octaprenyl-6-methoxy-1,4-benzoquinol + 2 ADP + 3 H+ + NADH + 2 phosphate in the cytosol. 2-octaprenyl-6-methoxyphenol hydroxylase (anaerobic) (EC 1.14.13.-), no gene assigned.
- 2-Octaprenyl-6-methoxy-1,4-benzoquinol + S-Adenosyl-L-methionine => 2-Octaprenyl-3-methyl-6-methoxy- 1,4-benzoquinol + S-Adenosyl-L-homocysteine + H+ in the cytosol. 2-Octaprenyl-6-methoxy-benzoquinol methylase (EC 2.1.1.201), encoded by 176280.1.peg.1158.
- 2-Octaprenyl-3-methyl-6-methoxy- 1,4-benzoquinol + 2 ATP + 3 H2O + NAD+ => 2-Octaprenyl-3-methyl-5-hydroxy-6-methoxy-1,4-benzoquinol + 2 ADP + 3 H+ + NADH + 2 phosphate in the cytosol. 2-Octaprenyl-3-methyl-6-methoxy-1,4-benzoquinol hydroxylase (anaerobic) (EC 1.14.13.-), no gene assigned.
- 2-Octaprenyl-3-methyl-5-hydroxy-6-methoxy-1,4-benzoquinol + S-Adenosyl-L-methionine => S-Adenosyl-L-homocysteine + H+ + Ubiquinol-8 in the cytosol. 3-Dimethylubiquinonol 3-methyltransferase (EC 2.1.1.64), no gene assigned.
- S-Adenosyl-L-homocysteine + Menaquinol 7 + NADP+ => 2-Demethylmenaquinone 7 + S-Adenosyl-L-methionine + NADPH in the cytosol. S-adenosylmethione,2-demthylmenaquinone methyltransferase (menaquinone 7), no gene assigned.
- 2-Demethylmenaquinone 7 + CO2 + NADH + Diphosphate => 1,4-Dihydroxy-2-naphthoate + all-trans-Heptaprenyl diphosphate + NAD+ in the cytosol. 1,4-dihydroxy-2-naphthoate polyprenyltransferase (EC 2.5.1.74), no gene assigned.
- 1,4-Dihydroxy-2-naphthoate + all-trans-Octaprenyl diphosphate => 2-Demethylmenaquinone 8 + CO2 + H+ + Diphosphate in the cytosol. 1,4-dihydroxy-2-naphthoate octaprenyltransferase, encoded by 176280.1.714.peg.
- 2-Demethylmenaquinone 8 + S-Adenosyl-L-methionine <=> S-Adenosyl-L-homocysteine + H+ + Menaquinone 8 in the cytosol. S-adenosylmethione:2-demthylmenaquinone methyltransferase (menaquinone 8), encoded by 176280.1.1130.peg.
- 1,4-Dihydroxy-2-naphthoate + H+ + all-trans-Octaprenyl diphosphate => 2-Demethylmenaquinol 8 + CO2 + Diphosphate in the cytosol. 1,4-dihydroxy-2-naphthoate octaprenyltransferase (EC 2.5.1.74), no gene assigned.
- 2-Demethylmenaquinol 8 + S-Adenosyl-L-methionine => S-Adenosyl-L-homocysteine + H+ + Menaquinol 8 in the cytosol. S-adenosylmethione:2-demthylmenaquinole methyltransferase (menaquinone 8) (EC 2.1.1.163), encoded by 176280.1.peg.1158.
- 2-Oxoglutarate + H+ + Isochorismate <=> 2-Succinyl-6-hydroxy-2,4-cyclohexadiene-1-carboxylate + CO2 + Pyruvate in the cytosol. 2 succinyl 6 hydroxy 2 4 cyclohexadiene 1 carboxylate synthase (EC 4.2.99.20, 2.2.1.9), no gene assigned.
- 2-Succinyl-6-hydroxy-2,4-cyclohexadiene-1-carboxylate => H2O + o-Succinylbenzoate in the cytosol. O-succinylbenzoate-CoA synthase (EC 4.2.1.-), encoded by 176280.1.1429.peg.
- ATP + CoA + o-Succinylbenzoate => AMP + Diphosphate + O-Succinylbenzoyl-CoA in the cytosol. o-succinylbenzoate-CoA ligase (EC 6.2.1.26), encoded by 176280.1.1430.peg.
- H+ + O-Succinylbenzoyl-CoA => 1,4-Dihydroxy-2-naphthoyl-CoA + H2O in the cytosol. 1,4-dihydroxy-2-naphthoyl-CoA synthase, encoded by 176280.1.peg.746.
- 1,4-Dihydroxy-2-naphthoyl-CoA + H2O => CoA + 1,4-Dihydroxy-2-naphthoate + H+ in the cytosol. 1,4-dihydroxy-2-naphthoyl-CoA hydrolase, encoded by 176280.1.611.peg.
- O-Succinylbenzoyl-CoA => CoA + 1,4-Dihydroxy-2-naphthoate in the cytosol. naphthoate synthase (EC 4.1.3.36), encoded by 176280.1.718.peg.
- chorismate <=> Isochorismate in the cytosol. isochorismate synthase (EC 5.4.99.6), encoded by 176280.1.715.peg.
- 2-Oxoglutarate + H+ + Isochorismate => 2-Succinyl-5-enolpyruvyl-6-hydroxy-3-cyclohexene-1-carboxylate + CO2 in the cytosol. 2-succinyl-5-enolpyruvyl-6-hydroxy-3-cyclohexene-1-carboxylic-acid synthase (EC 2.2.1.9), encoded by 176280.1.716.peg.
- 2-Succinyl-5-enolpyruvyl-6-hydroxy-3-cyclohexene-1-carboxylate => 2-Succinyl-6-hydroxy-2,4-cyclohexadiene-1-carboxylate + Pyruvate in the cytosol. 2-succinyl-6-hydroxy-2,4-cyclohexadiene-1-carboxylate synthase (EC 4.2.99.20), encoded by 176280.1.717.peg or 176280.1.987.peg.

Subsystem: Ubiquinone and other terpenoid-quinone biosynthesis